Model Exported from COBRA Toolbox (emilpaulitz/PCM): Valine, leucine and isoleucine biosynthesis
Organism: an organism or community that the file does not name
36 reactions and 12 genes.

reaction | equation | compartment | EC | gene rule | PMID
L-threonine ammonia-lyase (2-oxobutanoate-forming) | L-Threonine -> 2-Oxobutanoate + Ammonia | chloroplast | 4.3.1.19 | ATws_4_3G18870 | -
(2R,3S)-3-methylmalate:NAD+ oxidoreductase | NADH + 2 H+, proton + 2-Oxobutanoate + CO2, carbon dioxide -> D-erythro-3-Methylmalate + NAD+ | chloroplast | - | ATws_4_1G72990 | -
(2R,3S)-3-methylmalate:NAD+ oxidoreductase (reversible) | D-erythro-3-Methylmalate + NAD+ -> NADH + 2 H+, proton + 2-Oxobutanoate + CO2, carbon dioxide | chloroplast | - | ATws_4_1G72990 | -
AL synthase | Pyruvate + ThPP, Thiamine pyrophosphate + H+, proton -> 2-(alpha-Hydroxyethyl)thiamine diphosphate + CO2, carbon dioxide | chloroplast | 2.2.1.6, 1.2.4.1 | ATws_4_3G43950 | -
(S)-2-Acetolactate pyruvate-lyase (carboxylating) (reversible) | Pyruvate + 2-(alpha-Hydroxyethyl)thiamine diphosphate -> ThPP, Thiamine pyrophosphate + 2-Acetolactate | chloroplast | 2.2.1.6 | ATws_4_3G43950 | -
(S)-2-Acetolactate pyruvate-lyase (carboxylating) | ThPP, Thiamine pyrophosphate + 2-Acetolactate -> Pyruvate + 2-(alpha-Hydroxyethyl)thiamine diphosphate | chloroplast | 2.2.1.6 | ATws_4_3G43950 | -
pyruvate:pyruvate acetaldehydetransferase (decarboxylating); | 2 Pyruvate + H+, proton -> 2-Acetolactate + CO2, carbon dioxide | chloroplast | 2.2.1.6 | ATws_4_3G43950 | -
rxn05109 | H2O, water + Pyruvate + [FA0705] CoA 2:0 [Acetyl coenzyme A] + H+, proton -> (R)-2-Methylmalate + CoA | chloroplast | - | - | -
(R)-2-methylmalate hydro-lyase (2-methylmaleate-forming) | (R)-2-Methylmalate -> H2O, water + 2-Methylmaleate | chloroplast | - | ATws_4_4G21670 | -
acetyl-CoA:3-methyl-2-oxobutanoate C-acetyltransferase (thioester-hydrolysing, carboxymethyl-forming); | H2O, water + [FA0705] CoA 2:0 [Acetyl coenzyme A] + 3-Methyl-2-oxobutanoate -> H+, proton + alpha-Isopropylmalate + CoA | chloroplast | 2.3.3.13 | ATws_4_1G27240 | -
L-Isoleucine:2-oxoglutarate aminotransferase | alpha-Ketoglutarate, 2-Oxoglutarate + H+, proton + L-Isoleucine -> Glutamate + (S)-3-Methyl-2-oxopentanoic acid | chloroplast | 2.6.1.42 | ATws_4_3G45020 | -
L-Leucine:2-oxoglutarate aminotransferase (reversible) | Glutamate + 4-Methyl-2-oxopentanoate -> alpha-Ketoglutarate, 2-Oxoglutarate + L-Leucine | chloroplast | 2.6.1.42 | ATws_4_3G45020 | -
L-Leucine:2-oxoglutarate aminotransferase | alpha-Ketoglutarate, 2-Oxoglutarate + L-Leucine -> Glutamate + 4-Methyl-2-oxopentanoate | chloroplast | 2.6.1.42 | ATws_4_3G45020 | -
L-Valine:2-oxoglutarate aminotransferase (reversible) | Glutamate + 3-Methyl-2-oxobutanoate -> alpha-Ketoglutarate, 2-Oxoglutarate + L-Valine | chloroplast | 2.6.1.42 | ATws_4_3G45020 | -
L-Valine:2-oxoglutarate aminotransferase | alpha-Ketoglutarate, 2-Oxoglutarate + L-Valine -> Glutamate + 3-Methyl-2-oxobutanoate | chloroplast | 2.6.1.42 | ATws_4_3G45020 | -
L-Isoleucine:2-oxoglutarate aminotransferase (reversible) | Glutamate + (S)-3-Methyl-2-oxopentanoic acid -> alpha-Ketoglutarate, 2-Oxoglutarate + H+, proton + L-Isoleucine | chloroplast | 2.6.1.42 | ATws_4_3G45020 | -
2-Isopropylmalate hydro-lyase | 2 H+, proton + alpha-Isopropylmalate -> H2O, water + 2-Isopropylmaleate | chloroplast | 4.2.1.33 | ATws_4_2G41710 and ATws_4_4G21670 | -
acetyl-CoA:3-methyl-2-oxobutanoate C-acetyltransferase (thioester-hydrolysing, carboxymethyl-forming); | H2O, water + [FA0705] CoA 2:0 [Acetyl coenzyme A] + 3-Methyl-2-oxobutanoate -> H+, proton + alpha-Isopropylmalate + CoA | chloroplast | 2.3.3.13 | ATws_4_1G66770 | -
3-Isopropylmalate hydro-lyase | 2 H+, proton + (2R,3S)-3-Isopropylmalate -> H2O, water + 2-Isopropylmaleate | chloroplast | 4.2.1.33 | ATws_4_2G41710 and ATws_4_4G21670 | -
acetyl-CoA:3-methyl-2-oxobutanoate C-acetyltransferase (thioester-hydrolysing, carboxymethyl-forming); | H2O, water + [FA0705] CoA 2:0 [Acetyl coenzyme A] + 3-Methyl-2-oxobutanoate -> H+, proton + alpha-Isopropylmalate + CoA | chloroplast | 2.3.3.13 | ATws_4_5G29630 | -
(2R,3S)-3-isopropylmalate:NAD+ oxidoreductase | H+, proton + (2R,3S)-3-Isopropylmalate + NAD+ -> NADH + (2S)-2-Isopropyl-3-oxosuccinate | chloroplast | 1.1.1.85 | ATws_4_1G72990 | -
2-Oxo-4-methyl-3-carboxypentanoate decarboxylation | (2S)-2-Isopropyl-3-oxosuccinate -> H+, proton + 4-Methyl-2-oxopentanoate + CO2, carbon dioxide | chloroplast | 1.1.1.85 | ATws_4_1G72990 | -
(R)-2,3-Dihydroxy-3-methylbutanoate:NADP+ oxidoreductase (isomerizing) (reversible) | NADPH + H+, proton + 3-Hydroxy-3-methyl-2-oxobutanoic acid -> NADP+ + (R)-2,3-dihydroxy-3-methylbutanoate | chloroplast | 1.1.1.86 | ATws_4_3G53660 | -
(R)-2,3-Dihydroxy-3-methylbutanoate:NADP+ oxidoreductase (isomerizing) | NADP+ + (R)-2,3-dihydroxy-3-methylbutanoate -> NADPH + H+, proton + 3-Hydroxy-3-methyl-2-oxobutanoic acid | chloroplast | 1.1.1.86 | ATws_4_3G53660 | -
(R)-2,3-Dihydroxy-3-methylpentanoate:NADP+ oxidoreductase (isomerizing) (reversible) | NADPH + H+, proton + (R)-3-Hydroxy-3-methyl-2-oxopentanoate -> NADP+ + (R)-2,3-Dihydroxy-3-methylpentanoate | chloroplast | 1.1.1.86 | ATws_4_3G53660 | -
(R)-2,3-Dihydroxy-3-methylpentanoate:NADP+ oxidoreductase (isomerizing) | NADP+ + (R)-2,3-Dihydroxy-3-methylpentanoate -> NADPH + H+, proton + (R)-3-Hydroxy-3-methyl-2-oxopentanoate | chloroplast | 1.1.1.86 | ATws_4_3G53660 | -
pyruvate:2-oxobutanoate acetaldehydetransferase (decarboxylating) | Pyruvate + 2 H+, proton + 2-Oxobutanoate -> (S)-2-Aceto-2-hydroxybutanoate + CO2, carbon dioxide | chloroplast | 2.2.1.6 | ATws_4_3G43950 | -
(S)-2-Aceto-2-hydroxybutanoate:NADP+ oxidoreductase (isomerizing) | (S)-2-Aceto-2-hydroxybutanoate -> (R)-3-Hydroxy-3-methyl-2-oxopentanoate | chloroplast | 1.1.1.86 | ATws_4_3G53660 | -
(S)-2-Aceto-2-hydroxybutanoate:NADP+ oxidoreductase (isomerizing) (reversible) | (R)-3-Hydroxy-3-methyl-2-oxopentanoate -> (S)-2-Aceto-2-hydroxybutanoate | chloroplast | 1.1.1.86 | ATws_4_3G53660 | -
(R)-2,3-Dihydroxy-3-methylpentanoate hydro-lyase | (R)-2,3-Dihydroxy-3-methylpentanoate -> H2O, water + (S)-3-Methyl-2-oxopentanoic acid | chloroplast | 4.2.1.9 | ATws_4_3G32930 | -
acetyl-CoA:3-methyl-2-oxobutanoate C-acetyltransferase (thioester-hydrolysing, carboxymethyl-forming); | H2O, water + [FA0705] CoA 2:0 [Acetyl coenzyme A] + 3-Methyl-2-oxobutanoate -> H+, proton + alpha-Isopropylmalate + CoA | chloroplast | 2.3.3.13 | ATws_4_5G29640 | -
2-methylmaleate hydratase; | H2O, water + 2-Methylmaleate -> D-erythro-3-Methylmalate | chloroplast | - | ATws_4_4G21670 | -
2-Isopropylmalate hydro-lyase (reversible) | H2O, water + 2-Isopropylmaleate -> 2 H+, proton + alpha-Isopropylmalate | chloroplast | 4.2.1.33 | ATws_4_2G41710 and ATws_4_4G21670 | -
3-Isopropylmalate hydro-lyase (reversible) | H2O, water + 2-Isopropylmaleate -> 2 H+, proton + (2R,3S)-3-Isopropylmalate | chloroplast | 4.2.1.33 | ATws_4_2G41710 and ATws_4_4G21670 | -
(R)-2,3-Dihydroxy-3-methylbutanoate hydro-lyase (reversible) | H2O, water + 3-Methyl-2-oxobutanoate -> (R)-2,3-dihydroxy-3-methylbutanoate | chloroplast | 4.2.1.9 | ATws_4_3G32930 | -
(R)-2,3-Dihydroxy-3-methylbutanoate hydro-lyase | (R)-2,3-dihydroxy-3-methylbutanoate -> H2O, water + 3-Methyl-2-oxobutanoate | chloroplast | 4.2.1.9 | ATws_4_3G32930 | -